682148.3 (emmamglass/bacterialvaginosis_interactions): Terpenoid backbone biosynthesis
Organism: Gardnerella vaginalis 5-1
7 reactions and 5 genes.
The model file names no subsystems; reactions are grouped by the subsystem or pathway that their identifiers have in BiGG, VMH, KEGG or MetaCyc, so a group may be only a fragment of its pathway.
Gene identifiers with a prefix, such as gva:HMPREF0424_0313, appear to be sequence matches in KEGG and can belong to other species.

- 5-diphosphomevalonate + ATP => Isopentenyldiphosphate + ADP + Phosphate + CO2 in the cytosol. Atp:(R)-5-Diphosphomevalonate Carboxy-Lyase (Adding Atp; Isopentenyl-Diphosphate-Forming) (EC 4.1.1.33), encoded by gva:HMPREF0424_0313.
- Isopentenyldiphosphate <=> DMAPP in the cytosol. Isopentenylpyrophosphate Isomerase (EC 5.3.3.2), encoded by gva:HMPREF0424_0314.
- Isopentenyldiphosphate + DMAPP => PPi + H+ + Geranyldiphosphate in the cytosol. (2E,6E)-farnesyl diphosphate synthetase (EC 2.5.1.1), encoded by gva:HMPREF0424_0690.
- Geranyldiphosphate + Isopentenyldiphosphate => Farnesyldiphosphate + PPi + H+ in the cytosol. (2E,6E)-farnesyl diphosphate synthase (EC 2.5.1.10), encoded by gva:HMPREF0424_0690.
- Isopentenyldiphosphate + Farnesyldiphosphate => Geranylgeranyl diphosphate + PPi + H+ in the cytosol. Trans,Trans-Farnesyl-Diphosphate:Isopentenyl-Diphosphate Farnesyltranstransferase (EC 2.5.1.29), encoded by gva:HMPREF0424_0690.
- trans,trans,cis-Geranylgeranyl diphosphate + 7 Isopentenyldiphosphate => Bactoprenyl diphosphate + 7 PPi + 7 H+ in the cytosol. Di-Trans,Poly-Cis-Decaprenyl-Diphosphate:Isopentenyl-Diphosphate (EC 2.5.1.31), encoded by gva:HMPREF0424_0451.
- Mevalonic acid + 2 NAD + CoA <=> HMG-CoA + 2 NADH + 2 H+ in the cytosol. Hydroxymethylglutaryl-Coa Reductase (EC 1.1.1.88), encoded by gva:HMPREF0424_0360.